Glycerolipid metabolism in Calothrix sp. PCC 7507
Subsystem of Path2Models BMID000000142188, a genome-scale metabolic model of Calothrix sp. PCC 7507. It holds 11 reactions and 9 genes.
The model assigns no subsystems; reactions are grouped by the KEGG pathway of their KEGG reaction, so a group may be only a fragment of its pathway. Arrows are two-way because the pipeline did not curate directions.

1. ATP:(R)-glycerate 3-phosphotransferase (MNXR2756_i), EC 2.7.1.31
   H(+) + 3-phospho-D-glycerate + ADP ⇌ D-glycerate + ATP  (intracellular)
   Genes: Cal7507_5178

2. UDP-6-sulfo-6-deoxyglucose sulfohydrolase (MNXR56706_i), EC 3.13.1.1
   H2O + UDP-alpha-D-6-sulfoquinovose ⇌ UDP-D-glucose(2-) + HSO(3)(-)  (intracellular)
   Genes: Cal7507_3592

3. UDPglucose:1,2-diacylglycerol 3-D-glucosyltransferase (MNXR57071_i), EC 2.4.1.157
   H(+) + UDP + 3-D-Glucosyl-1,2-diacylglycerol ⇌ UDP-D-glucose(2-) + 1,2-diacyl-sn-glycerol  (intracellular)
   Genes: Cal7507_1418

4. ATP:1,2-diacylglycerol 3-phosphotransferase (MNXR1417_i), EC 2.7.1.107
   H(+) + a 1,2-diacylglycerol-3-phosphate + ADP ⇌ ATP + 1,2-diacyl-sn-glycerol  (intracellular)
   Genes: Cal7507_5928

5. 1,2-diacyl-sn-glycerol 3-phosphate phosphohydrolase (MNXR4097_i), EC 3.1.3.4, 3.1.3.81
   1,2-diacyl-sn-glycerol + phosphate ⇌ a 1,2-diacylglycerol-3-phosphate + H2O  (intracellular)
   Genes: Cal7507_5928

6. acyl-CoA:1-acyl-sn-glycerol-3-phosphate 2-O-acyltransferase (MNXR7806_i), EC 2.3.1.51
   a 1,2-diacylglycerol-3-phosphate + CoA ⇌ 1-acyl-sn-glycerol 3-phosphate + acyl-CoA  (intracellular)
   Genes: Cal7507_3262

7. acyl-CoA:sn-glycerol-3-phosphate 1-O-acyltransferase (MNXR6027_i), EC 2.3.1.15
   CoA + 1-acyl-sn-glycerol 3-phosphate ⇌ acyl-CoA + sn-glycerol 3-phosphate(2-)  (intracellular)
   Genes: Cal7507_3259 or Cal7507_5684

8. ATP:glycerol 3-phosphotransferase (MNXR2771_i), EC 2.7.1.30
   H(+) + sn-glycerol 3-phosphate(2-) + ADP ⇌ ATP + alditol  (intracellular)
   Genes: Cal7507_5486

9. glycerol:NAD+ 2-oxidoreductase (MNXR2755_i), EC 1.1.1.1, 1.1.1.14, 1.1.1.287, 1.1.1.6, 1.1.99.22
   H(+) + NADH(2-) + glycerone ⇌ NAD(+) + alditol  (intracellular)
   Genes: Cal7507_1019

10. glycerol:NADP+ 2-oxidoreductase (glycerone-forming) (MNXR6857_i), EC 1.1.1.-, 1.1.1.156
   H(+) + glycerone + NADPH ⇌ NADP(+) + alditol  (intracellular)
   Genes: Cal7507_1019

11. sn-glycerol-3-phosphate phosphohydrolase (MNXR2452_i), EC 3.1.3.21
   H2O + sn-glycerol 3-phosphate(2-) ⇌ alditol + phosphate  (intracellular)
   Genes: Cal7507_5486

Genes: Cal7507_5178, Cal7507_3592, Cal7507_1418, Cal7507_3262, Cal7507_3259, Cal7507_5684, Cal7507_5486, Cal7507_1019, Cal7507_5928